One subsystem of SRR9206360.asm1 (Gibbons-Lab/2021_microbiome_course_data), a genome-scale metabolic model of an organism or community that the file does not name: 28 reactions and 31 genes.
The model file names no subsystems; reactions are grouped by the subsystem or pathway that their identifiers have in BiGG, VMH, KEGG or MetaCyc, so a group may be only a fragment of its pathway.

1. Adenylosuccinate synthase, EC 6.3.4.4
   L-Aspartate + GTP + IMP => N6-(1,2-Dicarboxyethyl)-AMP + GDP + 2 H+ + Phosphate  (cytosol)
   Genes: k141_42_16

2. Adenylsuccinate lyase, EC 4.3.2.2
   N6-(1,2-Dicarboxyethyl)-AMP <=> AMP + Fumarate  (cytosol)
   Genes: k141_9_29

3. Adenylosuccinate lyase, EC 4.3.2.2
   (S)-2-[5-Amino-1-(5-phospho-D-ribosyl)imidazole-4-carboxamido]succinate <=> 5-Amino-1-(5-Phospho-D-ribosyl)imidazole-4-carboxamide + Fumarate  (cytosol)
   Genes: k141_9_29

4. Phosphoribosylaminoimidazolecarboxamide formyltransferase, EC 2.1.2.3
   10-Formyltetrahydrofolate + 5-Amino-1-(5-Phospho-D-ribosyl)imidazole-4-carboxamide <=> 5-Formamido-1-(5-phospho-D-ribosyl)imidazole-4-carboxamide + 5,6,7,8-Tetrahydrofolate  (cytosol)
   Genes: k141_33_21 or k141_75_72

5. IMP cyclohydrolase, EC 2.1.2.3, 3.5.4.10
   H2O + IMP <=> 5-Formamido-1-(5-phospho-D-ribosyl)imidazole-4-carboxamide  (cytosol)
   Genes: k141_33_21 or k141_75_72

6. Phosphoribosylglycinamide formyltransferase, EC 2.1.2.2
   10-Formyltetrahydrofolate + N1-(5-Phospho-D-ribosyl)glycinamide <=> N2-Formyl-N1-(5-phospho-D-ribosyl)glycinamide + H+ + 5,6,7,8-Tetrahydrofolate  (cytosol)
   Genes: k141_40_26 or k141_50_12 or k141_75_320 or k141_82_170

7. Phosphoribosylformylglycinamidine synthase, EC 6.3.5.3
   ATP + N2-Formyl-N1-(5-phospho-D-ribosyl)glycinamide + L-Glutamine + H2O => ADP + 2-(Formamido)-N1-(5-phospho-D-ribosyl)acetamidine + L-Glutamate + 2 H+ + Phosphate  (cytosol)
   Genes: k141_100_13

8. Phosphoribosylaminoimidazole synthase, EC 6.3.3.1
   ATP + 2-(Formamido)-N1-(5-phospho-D-ribosyl)acetamidine => ADP + 5-amino-1-(5-phospho-D-ribosyl)imidazole + H+ + Phosphate  (cytosol)
   Genes: k141_82_170

9. Phosphoribosylaminoimidazole carboxylase, EC 6.3.4.18
   5-amino-1-(5-phospho-D-ribosyl)imidazole + ATP + Bicarbonate => 5-phosphoribosyl-5-carboxyaminoimidazole + ADP + H+ + Phosphate  (cytosol)
   Genes: k141_62_55 or k141_75_320

10. Phosphoribosylaminoimidazole carboxylase (mutase rxn), EC 5.4.99.18
   5-amino-1-(5-phospho-D-ribosyl)imidazole-4-carboxylate <=> 5-phosphoribosyl-5-carboxyaminoimidazole  (cytosol)
   Genes: k141_62_55

11. Fumarate dependent DHORD, EC 1.3.98.1
   (S)-Dihydroorotate + Fumarate => Orotate + Succinate  (cytosol)
   Genes: k141_7_37 or k141_80_7 or k141_98_87

12. Orotate phosphoribosyltransferase, EC 2.4.2.10
   Orotidine 5'-phosphate + Diphosphate <=> Orotate + 5-Phospho-alpha-D-ribose 1-diphosphate  (cytosol)
   Genes: k141_50_376

13. Glutamine phosphoribosyldiphosphate amidotransferase, EC 2.4.2.14
   L-Glutamine + H2O + 5-Phospho-alpha-D-ribose 1-diphosphate => L-Glutamate + Diphosphate + 5-Phospho-beta-D-ribosylamine  (cytosol)
   Genes: k141_52_101 or k141_75_112

14. Phosphoribosylglycinamide synthase, EC 6.3.4.13
   ATP + Glycine + 5-Phospho-beta-D-ribosylamine <=> ADP + N1-(5-Phospho-D-ribosyl)glycinamide + H+ + Phosphate  (cytosol)
   Genes: k141_82_170

15. GAR transformylase-T, EC 2.1.2.-
   ATP + Formate + N1-(5-Phospho-D-ribosyl)glycinamide => ADP + N2-Formyl-N1-(5-phospho-D-ribosyl)glycinamide + H+ + Phosphate  (cytosol)
   Genes: k141_50_12 or k141_75_320

16. Aspartate carbamoyltransferase, EC 2.1.3.2
   L-Aspartate + Carbamoyl phosphate => N-Carbamoyl-L-aspartate + H+ + Phosphate  (cytosol)
   Genes: k141_75_114 or k141_75_351 or (k141_75_351 and k141_79_62)

17. Dihydroorotase, EC 3.5.2.3
   (S)-Dihydroorotate + H2O <=> N-Carbamoyl-L-aspartate + H+  (cytosol)
   Genes: k141_50_220 or k141_75_114 or k141_79_62

18. CTP synthase (glutamine), EC 6.3.4.2
   ATP + L-Glutamine + H2O + UTP => ADP + CTP + L-Glutamate + 2 H+ + Phosphate  (cytosol)
   Genes: k141_75_185

19. Dihydoorotic acid dehydrogenase (quinone8)
   (S)-Dihydroorotate + Ubiquinone-8 => Orotate + Ubiquinol-8  (cytosol)
   Genes: k141_80_8 or k141_98_87 or (k141_80_7 and k141_80_8)

20. Dihydroorotic acid (menaquinone-8)
   (S)-Dihydroorotate + Menaquinone 8 => Menaquinol 8 + Orotate  (cytosol)
   Genes: k141_98_87 or (k141_80_7 and k141_80_8)

21. Dihydoorotic acid dehydrogenase  irreversible, EC 1.3.99.11
   (S)-Dihydroorotate + O2 => Hydrogen peroxide + Orotate  (cytosol)
   Genes: k141_80_7 or k141_98_87 or (k141_80_7 and k141_80_8)

22. IMP dehydrogenase, EC 1.1.1.205
   H2O + IMP + NAD+ => H+ + NADH + Xanthosine 5'-phosphate  (cytosol)
   Genes: k141_9_15

23. GMP synthase, EC 6.3.5.2
   ATP + Ammonium + Xanthosine 5'-phosphate => AMP + GMP + 2 H+ + Diphosphate  (cytosol)
   Genes: k141_60_10 or k141_77_26

24. Guanylate kinase  GMPdATP, EC 2.7.4.8
   DATP + GMP <=> DADP + GDP  (cytosol)
   Genes: k141_24_12

25. GMP synthase, EC 6.3.5.2
   ATP + L-Glutamine + H2O + Xanthosine 5'-phosphate => AMP + L-Glutamate + GMP + 2 H+ + Diphosphate  (cytosol)
   Genes: k141_60_10 or k141_77_26

26. Orotidine-5'-phosphate decarboxylase, EC 4.1.1.23
   H+ + Orotidine 5'-phosphate => CO2 + UMP  (cytosol)
   Genes: k141_64_72

27. Phosphoribosylaminoimidazolesuccinocarboxamide synthase, EC 6.3.2.6
   5-amino-1-(5-phospho-D-ribosyl)imidazole-4-carboxylate + L-Aspartate + ATP => (S)-2-[5-Amino-1-(5-phospho-D-ribosyl)imidazole-4-carboxamido]succinate + ADP + H+ + Phosphate  (cytosol)
   Genes: k141_77_68

28. YUMP synthetase
   Alpha-D-Ribose 5-phosphate + Uracil <=> H2O + Pseudouridine 5 phosphate  (cytosol)
   Genes: k141_82_115 or (k141_29_281 and k141_50_355)

Genes: k141_9_29, k141_42_16, k141_33_21, k141_75_72, k141_62_55, k141_75_320, k141_75_114, k141_75_351, k141_79_62, k141_75_185, k141_80_8, k141_98_87, k141_80_7, k141_7_37, k141_50_220, k141_40_26, k141_50_12, k141_82_170, k141_24_12, k141_52_101, k141_75_112, k141_60_10, k141_77_26, k141_9_15, k141_64_72, k141_50_376, k141_77_68, k141_100_13, k141_82_115, k141_29_281, k141_50_355

Subsystem: Purine and Pyrimidine Biosynthesis